One subsystem of Lactobacillus plantarum strain Nizo3400 (Tjmoutinho/Lactobacillus), a genome-scale metabolic model of Lactiplantibacillus plantarum: 10 reactions and 14 genes.
The model file names no subsystems; reactions are grouped by the subsystem or pathway that their identifiers have in BiGG, VMH, KEGG or MetaCyc, so a group may be only a fragment of its pathway.

reaction | equation | compartment | EC | gene rule | PMID
Nicotinamide amidohydrolase | H2O + Nicotinamide => NH3 + Niacin | cytosol | 3.5.1.19, 3.5.1.4 | 1590_._222_._peg_._2797 or 1590_._222_._peg_._653 | -
Nicotinate D-ribonucleotide:diphosphate phosphoribosyltransferase | PPi + Nicotinate ribonucleotide <=> PRPP + Niacin | cytosol | 2.4.2.11 | 1590_._222_._peg_._1076 or 1590_._222_._peg_._2798 or 1590_._222_._peg_._3363 | -
Nicotinate-nucleotide:pyrophosphate phosphoribosyltransferase (carboxylating) | H+ + PRPP + Quinolinate => CO2 + PPi + Nicotinate ribonucleotide | cytosol | 2.4.2.19 | 1590_._222_._peg_._3178 or 1590_._222_._peg_._391 | -
ATP:nicotinamide-nucleotide adenylyltransferase | ATP + Nicotinate ribonucleotide <=> PPi + Deamido-NAD | cytosol | 2.7.7.1, 2.7.7.18 | 1590_._222_._peg_._1924 or 1590_._222_._peg_._1924 | -
deamido-NAD+:ammonia ligase (AMP-forming) | ATP + NH3 + Deamido-NAD => NAD + PPi + AMP + 2 H+ | cytosol | 6.3.1.5, 6.3.5.1 | 1590_._222_._peg_._1077 | -
ATP:N-ribosylnicotinamide 5'-phosphotransferase | ATP + N-Ribosylnicotinamide <=> ADP + H+ + Nicotinamide ribonucleotide | cytosol | 2.7.1.22 | 1590_._222_._peg_._1267 or 1590_._222_._peg_._177 | -
ATP:nicotinamide-nucleotide adenylyltransferase | ATP + Nicotinamide ribonucleotide <=> NAD + PPi | cytosol | 2.7.7.1, 2.7.7.18 | 1590_._222_._peg_._1924 | -
ATP:NAD+ 2'-phosphotransferase | ATP + NAD <=> NADP + ADP + H+ | cytosol | 2.7.1.23 | 1590_._222_._peg_._10 | -
L-aspartate:oxygen oxidoreductase | O2 + L-Aspartate => H2O2 + H+ + Iminoaspartate | cytosol | 1.4.3.16 | 1590_._222_._peg_._2973 | -
glycerone phosphate:iminosuccinate alkyltransferase (cyclizing) | Glycerone-phosphate + Iminoaspartate => 2 H2O + Phosphate + Quinolinate | cytosol | 2.5.1.72 | 1590_._222_._peg_._2974 | -

Genes: 1590_._222_._peg_._2974, 1590_._222_._peg_._3178, 1590_._222_._peg_._391, 1590_._222_._peg_._2797, 1590_._222_._peg_._653, 1590_._222_._peg_._1924, 1590_._222_._peg_._1076, 1590_._222_._peg_._2798, 1590_._222_._peg_._3363, 1590_._222_._peg_._1267, 1590_._222_._peg_._177, 1590_._222_._peg_._10, 1590_._222_._peg_._2973, 1590_._222_._peg_._1077

Subsystem: Nicotinate and nicotinamide metabolism